Glycolysis / Gluconeogenesis in an organism or community that the file does not name
Subsystem of NP_bin_25_pep (JianfengLiu1/Biohydrogen_GEMs_iMeta), a genome-scale metabolic model of an organism or community that the file does not name. It holds 23 reactions and 24 genes.
The model file names no subsystems; reactions are grouped by the subsystem or pathway that their identifiers have in BiGG, VMH, KEGG or MetaCyc, so a group may be only a fragment of its pathway.

- D-Glycerate 2-phosphate ⇌ H2O + Phosphoenolpyruvate in the cytosol. Enolase (EC 4.2.1.11), encoded by NP_bin_25_GM000395.
- ADP + H+ + Phosphoenolpyruvate → ATP + Pyruvate in the cytosol. Pyruvate kinase (EC 2.7.1.40), encoded by NP_bin_25_GM000556.
- CoA + NAD+ + Pyruvate → Acetyl-CoA + CO2 + NADH in the cytosol. Pyruvate dehydrogenase (EC 1.2.1.51, 1.2.4.1, 1.8.1.4, 2.3.1.12), encoded by NP_bin_25_GM000977 or NP_bin_25_GM001239 or (NP_bin_25_GM000977 and NP_bin_25_GM001239).
- CoA + 2 Oxidized ferredoxin + Pyruvate → Acetyl-CoA + CO2 + 2 Reduced ferredoxin + H+ in the cytosol. Pyruvate-ferredoxin oxidoreductase (EC 1.2.7.1, 1.2.7.11), encoded by NP_bin_25_GM000403.
- D-Glucose 1-phosphate + H2O → D-Glucose + Phosphate in the cytosol. Glucose-1-phosphatase (EC 3.1.3.10), encoded by NP_bin_25_GM000210.
- D-Glucose (glc__bD_c) ⇌ D-Glucose (glc__D_c) in the cytosol. Aldose 1-epimerase (glucose), encoded by NP_bin_25_GM001184.
- ATP + D-Glucose → ADP + D-Glucose 6-phosphate + H+ in the cytosol. Hexokinase (D-glucose:ATP) (EC 2.7.1.1, 2.7.1.2), encoded by NP_bin_25_GM000652 or NP_bin_25_GM000776 or NP_bin_25_GM001446.
- D-Glucose 6-phosphate ⇌ D-Fructose 6-phosphate in the cytosol. Glucose-6-phosphate isomerase (EC 5.3.1.9), encoded by NP_bin_25_GM000867.
- Beta D glucose 6 phosphate ⇌ D-Fructose 6-phosphate in the cytosol. Glucose 6 phosphate isomerase (EC 5.3.1.9), encoded by NP_bin_25_GM000867.
- ATP + D-Fructose 6-phosphate → ADP + D-Fructose 1,6-bisphosphate + H+ in the cytosol. Phosphofructokinase (EC 2.7.1.11), encoded by NP_bin_25_GM000060 or NP_bin_25_GM000555.
- D-Fructose 1,6-bisphosphate ⇌ Dihydroxyacetone phosphate + Glyceraldehyde 3-phosphate in the cytosol. Fructose-bisphosphate aldolase (EC 4.1.2.13), encoded by NP_bin_25_GM000238 or NP_bin_25_GM000643.
- Dihydroxyacetone phosphate ⇌ Glyceraldehyde 3-phosphate in the cytosol. Triose-phosphate isomerase (EC 5.3.1.1), encoded by NP_bin_25_GM000047 or NP_bin_25_GM000397.
- Glyceraldehyde 3-phosphate + NAD+ + Phosphate ⇌ 3-Phospho-D-glyceroyl phosphate + H+ + NADH in the cytosol. Glyceraldehyde-3-phosphate dehydrogenase (EC 1.2.1.12, 1.2.1.59), encoded by NP_bin_25_GM000082.
- 3-Phospho-D-glyceroyl phosphate + H+ + NADPH → Glyceraldehyde 3-phosphate + NADP+ + Phosphate in the cytosol. Glyceraldehyde-3-phosphate dehydrogenase (NAD(P)+) (phosphorylating) (EC 1.2.1.13, 1.2.1.59), encoded by NP_bin_25_GM000082.
- 3-Phospho-D-glycerate + ATP ⇌ 3-Phospho-D-glyceroyl phosphate + ADP in the cytosol. Phosphoglycerate kinase (EC 2.7.2.3), encoded by NP_bin_25_GM000397.
- D-Fructose 1,6-bisphosphate + H2O → D-Fructose 6-phosphate + Phosphate in the cytosol. Fructose-bisphosphatase (EC 3.1.3.11), encoded by NP_bin_25_GM000210.
- ADP + D-Fructose 6-phosphate → AMP + D-Fructose 1,6-bisphosphate + H+ in the cytosol. PFK  adp (EC 2.7.1.146), encoded by NP_bin_25_GM001138.
- Alpha-D-glucose 6 phosphate ⇌ D-Fructose 6-phosphate in the cytosol. Glucose-6-phosphateisomerase,glycosome, encoded by NP_bin_25_GM000867.
- Dihydrolipolprotein H2S2X + NAD+ → H+ + Lipoylprotein S2X + NADH in the cytosol. Glycine-cleavage complex (EC 1.8.1.4), encoded by NP_bin_25_GM000713 or NP_bin_25_GM001239.
- D-Glucose 1-phosphate ⇌ Alpha-D-glucose 6 phosphate in the cytosol. Phosphoglucomutase (EC 5.4.2.2, 5.4.2.5), encoded by NP_bin_25_GM001198.
- D-Glycerate 2-phosphate ⇌ 3-Phospho-D-glycerate in the cytosol. Phosphoglycerate mutase (EC 5.4.2.1, 5.4.2.11, 5.4.2.12), encoded by NP_bin_25_GM000396 or NP_bin_25_GM001577.
- Glycogen C6H10O5 → Branching glycogen in the cytosol. 1,4-alpha-glucan branching enzyme (glycogen -> bglycogen) (EC 2.4.1.18), encoded by NP_bin_25_GM000845.
- Branching glycogen → Glycogen C6H10O5 in the cytosol. Glycogen debranching enzyme (bglycogen -> glycogen) (EC 2.4.1.18), no gene assigned.